ROS detoxification in Escherichia coli ED1a
Subsystem of AGORA2 Escherichia coli ED1a, a genome-scale metabolic model of Escherichia coli ED1a, version 2.01. It holds 3 reactions and 8 genes.

1. Superoxide Dismutase (SPODM), EC 1.15.1.1
   2 H+ + 2 superoxide -> Hydrogen peroxide + O2  (cytosol)
   Genes: ECED1_RS23250 or (WP_000007283.1 or ECED1_RS09400) or ECED1_RS09350 or WP_001298528.1

2. hydrogen peroxide reductase (thioredoxin) (THIORDXi), EC 1.11.1.7
   Hydrogen peroxide + Reduced thioredoxin -> 2 H2O + Oxidized thioredoxin  (cytosol)
   Genes: ECED1_RS22500

3. Hydrogen-Peroxide:Hydrogen-Peroxide Oxidoreductase Ec:1.11.1.6 (r0010)
   2 Hydrogen peroxide -> 2 H2O + O2  (cytosol)
   Genes: (ECED1_RS09800 or ECED1_RS23435) or (ECED1_RS23435 or ECED1_RS09800)

Genes: ECED1_RS23250, WP_000007283.1, ECED1_RS09400, ECED1_RS09350, WP_001298528.1, ECED1_RS22500, ECED1_RS09800, ECED1_RS23435